Cholesterol metabolism in Homo sapiens
Subsystem of blankName (saracardoso/Metabolic_Models), a genome-scale metabolic model of Homo sapiens. It holds 57 reactions and 31 genes.

- acetoacetyl-CoA + acetyl-CoA + H2O -> CoA + H+ + HMG-CoA in the cytosol. MAR01437 (EC 2.3.3.10), encoded by HMGCS1. PMID 7913309, 11087424, 11108725, 1358203, 7893153.
- (R)-5-diphosphomevalonate + ATP -> ADP + CO2 + isopentenyl-pPP + Pi in the cytosol. MAR01451 (EC 4.1.1.33), encoded by MVD. PMID 8626466, 11108725, 12121718, 12520181, 12736493, 12913254, 14972328, 15467276, 17180682, 8626466, 9375384.
- dimethylallyl-PP + isopentenyl-pPP -> geranyl-PP + PPi in the cytosol. MAR01457 (EC 2.5.1.1, 2.5.1.10, 2.5.1.29), encoded by GGPS1 or FDPS. PMID 10026212, 9741684, 16684881, 11108725, 12121718, 17180682, 7295734, 8119922, 8188698.
- geranyl-PP + isopentenyl-pPP -> farnesyl-PP + PPi in the cytosol. MAR01460 (EC 2.5.1.1, 2.5.1.10, 2.5.1.29), encoded by GGPS1 or FDPS. PMID 10026212, 9741684, 16684881, 11108725, 12121718, 17180682, 7295734, 8119922, 8188698.
- H+ + NADH + O2 + provitamin D3 -> 27alpha-hydroxy-7-dehydrocholesterol + H2O + NAD+ in the cytosol. MAR01531 (EC 1.14.13.15), encoded by CYP27A1. PMID 11254748, 12581873.
- H+ + NADPH + zymosterol -> cholestenol + NADP+ in the cytosol. MAR01570 (EC 1.3.1.72), encoded by DHCR24. PMID 12162789, 9291139, 9638657.
- HMG-CoA -> acetoacetate + acetyl-CoA in the mitochondria. MAR01577 (EC 4.1.3.4), encoded by HMGCL or HMGCLL1. PMID 8440722, 164460, 8440722. Closed in the default model.
- acetoacetate + ATP + CoA -> acetoacetyl-CoA + AMP + PPi in the mitochondria. MAR01576 (EC 6.2.1.16), encoded by AACS. PMID 4073493.
- acetoacetyl-CoA + CoA <-> 2 acetyl-CoA in the peroxisome. MAR03105 (EC 2.3.1.9), encoded by ACAT2. PMID 10064897, 10806397, 1121274, 11330060, 15733928, 1679347, 16927236, 17236799, 1735445, 1979337, 3194209, 6131897, 6378901, 7911016, 8241273.
- 2 H+ + HMG-CoA + 2 NADPH -> (R)-mevalonate + CoA + 2 NADP+ in the peroxisome. MAR04630 (EC 1.1.1.34), encoded by HMGCR. PMID 10698924, 11108725, 12454262, 3745272, 3883347.
- (R)-mevalonate + ATP -> ADP + H+ + (R)-5-phosphomevalonate in the peroxisome. Mevalonate Kinase (ATP) (EC 2.7.1.36), encoded by MVK. PMID 11111079.
- ATP + (R)-5-phosphomevalonate -> ADP + (R)-5-diphosphomevalonate in the peroxisome. Phosphomevalonate Kinase (EC 2.7.4.2), encoded by PMVK. PMID 11111079.
- ATP + (R)-5-diphosphomevalonate -> ADP + CO2 + isopentenyl-pPP + Pi in the peroxisome. Diphosphomevalonate Decarboxylase (EC 4.1.1.33), encoded by MVD. PMID 8188698.
- isopentenyl-pPP + dimethylallyl-PP -> PPi + geranyl-PP in the peroxisome. Dimethylallyltranstransferase (EC 2.5.1.1), encoded by FDPS. PMID 8188698.
- isopentenyl-pPP + geranyl-PP -> PPi + farnesyl-PP in the peroxisome. Geranyltranstransferase (EC 2.5.1.10), encoded by FDPS. PMID 8188698.
- isopentenyl-pPP <-> dimethylallyl-PP in the peroxisome. Isopentenyl-Diphosphate D-Isomerase (EC 5.3.3.2), encoded by IDI1 or IDI2. PMID 11111079.
- HMG-CoA -> acetyl-CoA + acetoacetate in the peroxisome. Hydroxymethylglutaryl Coenzyme A Lyase (EC 4.1.3.4), encoded by HMGCL. PMID 11111079.
- 2 H+ + lanosterol + 3 NADPH + 3 O2 -> 4,4-dimethyl-5alpha-cholesta-8,14,24-trien-3beta-ol + formate + 4 H2O + 3 NADP+ in the cytosol. Cytochrome P450 Lanosterol 14-Alpha-Demethylase (NADP) (EC 1.14.14.1), encoded by CYP4F8. PMID 10405341.
- cholesterol + H+ + NADPH + O2 <-> H2O + NADP+ + 20-hydroxycholesterol in the mitochondria. Cholesterol Monooxygenase, no gene assigned. PMID 1525048.
- H+ + NADPH + 2 farnesyl-PP -> NADP+ + 2 PPi + squalene in the endoplasmic reticulum. Squalene Synthase (EC 2.5.1.21), encoded by FDFT1. PMID 1318747.
- H+ + NADPH + O2 + squalene -> H2O + NADP+ + squalene 2,3-oxide in the endoplasmic reticulum. Squalene Epoxidase, Endoplasmic Reticular (NADP) (EC 1.14.99.7), encoded by SQLE. PMID 1964954.
- squalene 2,3-oxide -> lanosterol in the endoplasmic reticulum. Lanosterol Synthase (EC 5.4.99.7), encoded by LSS. PMID 17925399, 17925400, 18830876, 18830877.
- 2 H+ + 3 NADPH + 3 O2 + lanosterol -> formate + 4 H2O + 3 NADP+ + 4,4-dimethyl-5alpha-cholesta-8,14,24-trien-3beta-ol in the endoplasmic reticulum. Lanosterol, NADPH:Oxygen Oxidoreductase (14-Methyl Cleaving) (EC 1.14.13.70), encoded by CYP51A1. PMID 11969204, 7946524.
- H+ + NADPH + 4,4-dimethyl-5alpha-cholesta-8,14,24-trien-3beta-ol -> NADP+ + 14-demethyllanosterol in the endoplasmic reticulum. C-14 Sterol Reductase (EC 1.3.1.70), encoded by TM7SF2. PMID 16784888.
- 3 H+ + 3 NADPH + 3 O2 + 14-demethyllanosterol -> 4 H2O + 3 NADP+ + 4alpha-carboxy-4beta-methyl-5alpha-cholesta-8,24-dien-3beta-ol in the endoplasmic reticulum. C-4 Sterol Methyl Oxidase (4, 4-Dimethylzymosterol) (EC 4.2.1.17), encoded by MSMO1.
- NADP+ + 4alpha-carboxy-4beta-methyl-5alpha-cholesta-8,24-dien-3beta-ol -> CO2 + H+ + NADPH + 3-keto-4-methylzymosterol in the endoplasmic reticulum. C-3 Sterol Dehydrogenase (4-Methylzymosterol), encoded by NSDHL. PMID 10710235, 14506130.
- NADP+ + O2 + 3-keto-4-methylzymosterol -> CO2 + H+ + NADPH + Zymosterol Intermediate 2 in the endoplasmic reticulum. C-4 Methyl Sterol Oxidase, encoded by NSDHL. Closed in the default model.
- H+ + NADPH + Zymosterol Intermediate 2 -> NADP+ + zymosterol in the endoplasmic reticulum. C-3 Sterol Keto Reductase (Zymosterol) (EC 4.2.1.17), encoded by HSD17B4. PMID 12829805.
- zymosterol -> 5alpha-cholesta-7,24-dien-3beta-ol in the endoplasmic reticulum. 3-Beta-Hydroxysteroid-Delta (8), Delta (7)-Isomerase (EC 5.3.3.5), encoded by EBP. PMID 10391219.
- H+ + NADPH + O2 + 5alpha-cholesta-7,24-dien-3beta-ol -> 2 H2O + NADP+ + 7-dehydrodesmosterol in the endoplasmic reticulum. Lathosterol Oxidase (EC 1.3.3.2), encoded by SC5D. PMID 10344195.
- H+ + NADPH + 7-dehydrodesmosterol -> NADP+ + desmosterol in the endoplasmic reticulum. 7-Dehydrocholesterol Reductase (EC 1.3.1.21), encoded by DHCR7. PMID 9465114.
- FADH2 + desmosterol -> cholesterol + FAD in the endoplasmic reticulum. 24-Dehydrocholesterol Reductase [Precursor] (EC 2.3.1.42), encoded by DHCR24. PMID 17984220, 19520779, 19520780.
- H+ + NADPH + desmosterol -> cholesterol + NADP+ in the endoplasmic reticulum. Desmosterol Reductase, encoded by DHCR24. PMID 17015489, 18216769, 6833883, 11229876.
- NADP+ + lathosterol <-> H+ + NADPH + 5alpha-cholesta-7,24-dien-3beta-ol in the endoplasmic reticulum. Lanosterol D24-Reductase (EC 1.3.1.72), encoded by DHCR24. PMID 7946524.
- H+ + NADPH + zymosterol <-> NADP+ + cholestenol in the endoplasmic reticulum. Delta24-Sterol Reductase (EC 1.3.1.72), encoded by DHCR24. PMID 12162789, 9291139, 9638657.
- cholestenol -> lathosterol in the endoplasmic reticulum. 3-Beta-Hydroxysteroid-Delta (8), Delta (7)-Isomerase (EC 5.3.3.5), encoded by EBP. PMID 10391219.
- H+ + NADPH + O2 + lathosterol -> 2 H2O + NADP+ + provitamin D3 in the endoplasmic reticulum. Lathosterol Oxidase (EC 1.3.3.2), encoded by SC5D or CYP7A1. PMID 10344195. Closed in the default model.
- H+ + NADPH + provitamin D3 -> cholesterol + NADP+ in the endoplasmic reticulum. 7-Dehydrocholesterol Reductase (EC 1.3.1.21), encoded by DHCR7. PMID 15670717.
- lathosterol <-> cholestenol in the endoplasmic reticulum. 5Alpha-Cholest-7-En-3Beta-Ol Delta7-Delta8-Isomerase (EC 5.3.3.5), encoded by EBP. PMID 12133002, 4475632, 5810070.
- NAD+ + O2 + 3-keto-4-methylzymosterol -> CO2 + H+ + NADH + Zymosterol Intermediate 2 in the endoplasmic reticulum. C-4 Methyl Sterol Oxidase, encoded by MSMO1 or NSDHL.
- 3 H+ + NADP+ + 3-keto-4-methylzymosterol <-> NADPH + 4alpha-methylzymosterol in the endoplasmic reticulum. Hydroxysteroid (17-Beta) Dehydrogenase 7 (EC 1.1.1.270), encoded by HSD17B7. PMID 10544267, 12732193, 12829805.
- 2 H2O + 4alpha-methylzymosterol -> CO2 + 6 H+ + zymosterol in the endoplasmic reticulum. Biosynthesis of Steroids Enzyme Catalyzed, no gene assigned. PMID 11108725.
- NAD+ + 4alpha-carboxy-4beta-methyl-5alpha-cholesta-8,24-dien-3beta-ol -> CO2 + H+ + NADH + 3-keto-4-methylzymosterol in the endoplasmic reticulum. C-3 Sterol Dehydrogenase (4-Methylzymosterol), encoded by NSDHL. PMID 12829805. Closed in the default model.
- NADP+ + 14-demethyllanosterol <-> H+ + NADPH + 4,4-dimethyl-5alpha-cholesta-8,14,24-trien-3beta-ol in the endoplasmic reticulum. 4, 4-Dimethyl-5A-Cholesta-8, 24-Dien-3B-Ol:NADP+ D14-Oxidoreductase (EC 1.3.1.70), encoded by TM7SF2. PMID 11969204, 7946524.
- H+ + NADPH + 2 O2 + 14-demethyllanosterol -> 2 H2O + NADP+ + 4alpha-carboxy-4beta-methyl-5alpha-cholesta-8,24-dien-3beta-ol in the endoplasmic reticulum. Methylsterol Monooxygenase (EC 1.14.13.72), no gene assigned. PMID 14653780, 6299366, 7430141. Closed in the default model.
- H+ + NADPH + presqualene-PP <-> NADP+ + PPi + squalene in the endoplasmic reticulum. Presqualene Diphosphate:Farnesyl-Diphosphate Farnesyltransferase (EC 2.5.1.21), encoded by FDFT1. PMID 10449533, 1527001, 7864626, 8509416.
- 2 farnesyl-PP <-> PPi + presqualene-PP in the endoplasmic reticulum. Farnesyl-Diphosphate:Farnesyl-Diphosphate Farnesyltransferase (EC 2.5.1.21), encoded by FDFT1. PMID 11108725, 1527001, 17180682, 7864626, 8509416.
- 3 24,25-dihydrolanosterol + CO2 <-> 2 H2O + 3 4,4-Dimethylcholesta-8(9),14-Dien-3Beta-Ol + 4 One Carbon Unit in the cytosol. RE3180C, no gene assigned. PMID 11111101.
- H+ + NADPH + 4,4-Dimethylcholesta-8(9),14-Dien-3Beta-Ol <-> 4,4-dimethyl-5alpha-cholesta-8-en-3-beta-ol + NADP+ in the cytosol. Delta14-Sterol Reductase (EC 1.3.1.70), encoded by TM7SF2. PMID 11111101.
- CO2 + 3 lanosterol -> 3 4,4-dimethyl-5alpha-cholesta-8,14,24-trien-3beta-ol + 2 H2O + 4 One Carbon Unit in the cytosol. RE3181C, no gene assigned. PMID 11111101.
- H2O + 1-Gamma-Linolenoyl-Cholesterol, Cholesterol-Ester (18:3, Delta 6, 9, 12) -> cholesterol + gamma-linolenate + H+ in the lysosome. Hydrolysis of 1-Gamma-Linolenoyl-Cholesterol, Cholesterol-Ester (18:3, Delta 6, 9, 12) (EC 3.1.1.13), encoded by LIPA or CEL. PMID 377822. Closed in the default model.
- H2O + 1-Linoleoyl-Cholesterol, Cholesterol-Ester (18:2, Delta 9, 12) -> cholesterol + H+ + linoleate in the lysosome. Hydrolysis of 1-Linoleoyl-Cholesterol, Cholesterol-Ester (18:2, Delta 9, 12) (EC 3.1.1.13), encoded by LIPA or CEL. PMID 377822. Closed in the default model.
- H2O + 1-Vaccenoyl-Cholesterol, Cholesterol-Ester (18:1, Delta 11) -> cholesterol + cis-vaccenic acid + H+ in the lysosome. Hydrolysis of 1-Vaccenoyl-Cholesterol, Cholesterol-Ester (18:1, Delta 11) (EC 3.1.1.13), encoded by LIPA or CEL. PMID 377822. Closed in the default model.
- H2O + 1-Timnodnoyl-Cholesterol, Cholesterol-Ester (20:5, Delta 5,8,11,14,17) -> cholesterol + EPA + H+ in the lysosome. Hydrolysis of 1-Timnodnoyl-Cholesterol, Cholesterol-Ester (20:5, Delta 5, 8, 11, 14, 17) (EC 3.1.1.13), encoded by LIPA or CEL. PMID 377822. Closed in the default model.
- H2O + Cholesteryl Arachidonate, Cholesterol-Ester (20:4, Delta 5,8,11,14) -> arachidonate + cholesterol + H+ in the lysosome. Hydrolysis of Cholesteryl Arachidonate, Cholesterol-Ester (20:4, Delta 5, 8, 11, 14) (EC 3.1.1.13), encoded by LIPA or CEL. PMID 377822. Closed in the default model.
- H2O + Cholesteryl Docosahexanoate, Cholesterol-Ester (22:6, Delta 4,7,10,13,16,19) -> cholesterol + DHA + H+ in the lysosome. Hydrolysis of Cholesteryl Docosahexanoate, Cholesterol-Ester (22:6, Delta 4, 7, 10, 13, 16, 19) (EC 3.1.1.13), encoded by LIPA or CEL. PMID 377822. Closed in the default model.
- (R)-mevalonate + H+ -> H2O + Mevalonate-Lactone in the cytosol. Formation of Mevalonate-Lactone, no gene assigned. PMID 11522061. Closed in the default model.